Pentose phosphate pathway in Pelobacter propionicus DSM 2379
Subsystem of KBase model GCF_000015045.1, a genome-scale metabolic model of Pelobacter propionicus DSM 2379. It holds 10 reactions and 9 genes.
The model file names no subsystems; reactions are grouped by the subsystem or pathway that their identifiers have in BiGG, VMH, KEGG or MetaCyc, so a group may be only a fragment of its pathway.

reaction | equation | compartment | EC | gene rule | PMID
rxn00772_c0: ATP:D-ribose 5-phosphotransferase | ATP + D-Ribose <-> ADP + H+ + ribose-5-phosphate | cytosol | 2.7.1.15 | PPRO_RS02110 | -
rxn00777_c0: D-ribose-5-phosphate aldose-ketose-isomerase | ribose-5-phosphate <-> D-Ribulose5-phosphate | cytosol | 5.3.1.6 | PPRO_RS08705 | -
rxn01116_c0: D-Ribulose-5-phosphate 3-epimerase | D-Ribulose5-phosphate <-> D-Xylulose5-phosphate | cytosol | 5.1.3.1 | PPRO_RS16140 | -
rxn01200_c0: Sedoheptulose-7-phosphate:D-glyceraldehyde-3-phosphate glycolaldehyde transferase | Glyceraldehyde3-phosphate + Sedoheptulose7-phosphate <-> ribose-5-phosphate + D-Xylulose5-phosphate | cytosol | 2.2.1.1 | PPRO_RS12835 | -
rxn00770_c0: ATP:D-ribose-5-phosphate diphosphotransferase | ATP + ribose-5-phosphate <-> AMP + H+ + PRPP | cytosol | 2.7.6.1 | PPRO_RS03640 | -
rxn01333_c0: sedoheptulose-7-phosphate:D-glyceraldehyde-3-phosphate glyceronetransferase | Glyceraldehyde3-phosphate + Sedoheptulose7-phosphate <-> D-fructose-6-phosphate + D-Erythrose4-phosphate | cytosol | 2.2.1.2 | PPRO_RS01410 | -
rxn01987_c0: Deoxyribokinase | ADP + H+ + deoxyribose-5-phosphate <-> ATP + Thyminose | cytosol | 2.7.1.15 | PPRO_RS02110 | -
rxn01975_c0: beta-D-Glucose-6-phosphate:NADP+ 1-oxoreductase | NADP + beta-D-Glucose 6-phosphate <-> NADPH + H+ + 6-phospho-D-glucono-1-5-lactone | cytosol | 1.1.1.49 | PPRO_RS11165 | -
rxn01476_c0: 6-Phospho-D-glucono-1,5-lactone lactonohydrolase | H2O + 6-phospho-D-glucono-1-5-lactone -> H+ + 6-Phospho-D-gluconate | cytosol | 3.1.1.31 | PPRO_RS11170 | -
rxn01115_c0: 6-Phospho-D-gluconate:NADP+ 2-oxidoreductase (decarboxylating) | NADP + 6-Phospho-D-gluconate -> NADPH + CO2 + D-Ribulose5-phosphate | cytosol | 1.1.1.351, 1.1.1.44 | PPRO_RS11160 | -

Genes: PPRO_RS08705, PPRO_RS02110, PPRO_RS16140, PPRO_RS11170, PPRO_RS01410, PPRO_RS03640, PPRO_RS11160, PPRO_RS12835, PPRO_RS11165